1693.0 (lanl/friendlyNets): One carbon pool by folate
Organism: Bifidobacterium minimum
8 reactions and 6 genes.
The model file names no subsystems; reactions are grouped by the subsystem or pathway that their identifiers have in BiGG, VMH, KEGG or MetaCyc, so a group may be only a fragment of its pathway.

- 5-Methyltetrahydrofolate + NADP <=> 5-10-Methylenetetrahydrofolate + NADPH + H+ in the cytosol. 5-methyltetrahydrofolate:NADP+ oxidoreductase (EC 1.5.1.20), encoded by KFI72678.1.
- NADP + 5-10-Methylenetetrahydrofolate <=> 5-10-Methenyltetrahydrofolate + NADPH in the cytosol. 5,10-methylenetetrahydrofolate:NADP+ oxidoreductase (EC 1.5.1.5), encoded by KFI73295.1.
- H2O + 5-10-Methenyltetrahydrofolate <=> H+ + 10-Formyltetrahydrofolate in the cytosol. 5,10-Methenyltetrahydrofolate 5-hydrolase(decyclizing) (EC 3.5.4.9), encoded by KFI73295.1.
- H2O + 5-10-Methenyltetrahydrofolate <=> H+ + 5-Formyltetrahydrofolate in the cytosol. S-Aminomethyldihydrolipoylprotein:(6S)-tetrahydrofolate aminomethyltransferase (ammonia-forming) (EC 2.1.2.10), encoded by KFI73024.1.
- 5-Formyltetrahydrofolate + ATP => ADP + Phosphate + 5-10-Methenyltetrahydrofolate in the cytosol. 5-Formyltetrahydrofolate cyclo-ligase (ADP-forming) (EC 6.3.3.2), encoded by KFI72199.1.
- ATP + Formate + Tetrahydrofolate => ADP + Phosphate + 10-Formyltetrahydrofolate in the cytosol. Formate:tetrahydrofolate ligase (ADP-forming) (EC 6.3.4.3), encoded by KFI73580.1.
- NADP + Tetrahydrofolate <=> NADPH + H+ + Dihydrofolate in the cytosol. 5,6,7,8-Tetrahydrofolate:NADP+ oxidoreductase (EC 1.5.1.3), encoded by KFI72298.1.
- Dihydrofolate + NADP <=> Folate + NADPH + H+ in the cytosol. Dihydrofolate:NADP+ oxidoreductase (EC 1.5.1.3), encoded by KFI72298.1.